De Novo Triacylglycerol Biosynthesis TG(15:0/18:3(9Z,12Z,15Z)/22:5(7Z,10Z,13Z,16Z,19Z)) (SMP0073696, PW074712)

Organism: Bos taurus
Category: Metabolic

Summary:
A triglyceride (TG, triacylglycerol, TAG, or triacylglyceride) is an ester derived from glycerol and three fatty acids. Triglycerides are the main constituents of body fat in humans and other animals, as well as vegetable fat. They are also present in the blood to enable the bidirectional transference of adipose fat and blood glucose from the liver, and are a major component of human skin oils (Wikipedia). De novo biosynthesis of triglycerides is also known as the phosphatidic acid pathway, and it is mainly associated with the liver and adipose tissue. All membrane-localized enzymes are coloured dark green in the image. First, dihydroxyacetone phosphate (or glycerone phosphate) from glycolysis is used by the cytosolic enzyme glycerol-3-phosphate dehydrogenase [NAD(+)] to synthesize sn-glycerol 3-phosphate. Second, the mitochondrial outer membrane enzyme glycerol-3-phosphate acyltransferase esterifies an acyl-group to the sn-1 position of sn-glycerol 3-phosphate to form 1-acyl-sn-glycerol 3-phosphate (lysophosphatidic acid or LPA). The next three steps are localized to the endoplasmic reticulum membrane. The enzyme 1-acyl-sn-glycerol-3-phosphate acyltransferase converts LPA into phosphatidic acid (1,2-diacyl-sn-glycerol 3-phosphate) by esterifying an acyl-group to the sn-2 position of the glycerol backbone. Next, magnesium-dependent phosphatidate phosphatase catalyzes the conversion of phosphatidic acid into diacylglycerol. Last, the enzyme diacylglycerol O-acyltransferase synthesizes triacylglycerol from diacylglycerol and a fatty acyl-CoA.

Steps:
1. NADH + Dihydroxyacetone phosphate + Hydrogen Ion => NAD + Glycerol 3-phosphate; catalyst: Glycerol-3-phosphate dehydrogenase [NAD(+)], cytoplasmic (GPD1)
2. Pentadecanoyl-CoA + Glycerol 3-phosphate => Coenzyme A + LPA(15:0/0:0); catalyst: Dihydroxyacetone phosphate acyltransferase (GNPAT)
3. Transport: LPA(15:0/0:0) [Mitochondrial Outer Membrane] => LPA(15:0/0:0) [Endoplasmic Reticulum Membrane]
4. alpha-Linolenoyl-CoA + LPA(15:0/0:0) => Coenzyme A + PA(15:0/18:3(9Z,12Z,15Z)); catalyst: 1-acyl-sn-glycerol-3-phosphate acyltransferase alpha (AGPAT1)
5. Water + PA(15:0/18:3(9Z,12Z,15Z)) => DG(15:0/18:3(9Z,12Z,15Z)/0:0) + Phosphate; catalyst: Lipin 1 (LPIN1)
6. Clupanodonoyl-CoA + DG(15:0/18:3(9Z,12Z,15Z)/0:0) => Coenzyme A + TG(15:0/18:3(9Z,12Z,15Z)/22:5(7Z,10Z,13Z,16Z,19Z)); catalyst: Diacylglycerol O-acyltransferase 1 (DGAT1)

Linked pathways:
Glycolysis via Dihydroxyacetone phosphate

Proteins:
Glycerol-3-phosphate dehydrogenase [NAD(+)], cytoplasmic (GPD1, Q5EA88); Dihydroxyacetone phosphate acyltransferase (GNPAT, A4IF87); Lipin 1 (LPIN1, E1BPE8); Diacylglycerol O-acyltransferase 1 (DGAT1, Q8MK44); 1-acyl-sn-glycerol-3-phosphate acyltransferase alpha (AGPAT1, Q95JH2)

Metabolites:
Clupanodonoyl-CoA; Coenzyme A; DG(15:0/18:3(9Z,12Z,15Z)/0:0); Dihydroxyacetone phosphate; Glycerol 3-phosphate; Hydrogen Ion; LPA(15:0/0:0); NAD; NADH; PA(15:0/18:3(9Z,12Z,15Z)); Pentadecanoyl-CoA; Phosphate; TG(15:0/18:3(9Z,12Z,15Z)/22:5(7Z,10Z,13Z,16Z,19Z)); Water; alpha-Linolenoyl-CoA